Biosynthesis of secondary metabolites - Wenzhouxiangella marina (part 1 of 2)
KEGG pathway wma01110
Organism: Wenzhouxiangella marina (Prokaryotes > Bacteria > other Gammaproteobacteria > Wenzhouxiangella)
Projected from a reference pathway through KEGG orthologs, so not all of it need apply to this organism.
Only part of this genome's gene assignments is listed here.
Class: Pathway map

## Histidine biosynthesis, PRPP => histidine (module M00026, complete in this genome)
1) 5-Phospho-alpha-D-ribose 1-diphosphate <=> 1-(5-Phospho-D-ribosyl)-ATP. 1-(5-Phospho-D-ribosyl)-ATP + Diphosphate <=> ATP + 5-Phospho-alpha-D-ribose 1-diphosphate (R01071, EC 2.4.2.17). Catalysed by ATP phosphoribosyltransferase: WM2015_2989.
2) 1-(5-Phospho-D-ribosyl)-ATP <=> Phosphoribosyl-AMP. 1-(5-Phospho-D-ribosyl)-ATP + H2O <=> Phosphoribosyl-AMP + Diphosphate (R04035, EC 3.6.1.31). Catalysed by phosphoribosyl-AMP cyclohydrolase / phosphoribosyl-ATP pyrophosphohydrolase: WM2015_2996.
3) Phosphoribosyl-AMP <=> 5-(5-Phospho-D-ribosylaminoformimino)-1-(5-phosphoribosyl)-imidazole-4-carboxamide. Phosphoribosyl-AMP + H2O <=> 5-(5-Phospho-D-ribosylaminoformimino)-1-(5-phosphoribosyl)-imidazole-4-carboxamide (R04037, EC 3.5.4.19). Catalysed by phosphoribosyl-AMP cyclohydrolase / phosphoribosyl-ATP pyrophosphohydrolase: WM2015_2996.
4) 5-(5-Phospho-D-ribosylaminoformimino)-1-(5-phosphoribosyl)-imidazole-4-carboxamide <=> N-(5'-Phospho-D-1'-ribulosylformimino)-5-amino-1-(5''-phospho-D-ribosyl)-4-imidazolecarboxamide (R04640, EC 5.3.1.16). Catalysed by phosphoribosylformimino-5-aminoimidazole carboxamide ribotide isomerase: WM2015_2994.
5) N-(5'-Phospho-D-1'-ribulosylformimino)-5-amino-1-(5''-phospho-D-ribosyl)-4-imidazolecarboxamide <=> D-erythro-1-(Imidazol-4-yl)glycerol 3-phosphate. N-(5'-Phospho-D-1'-ribulosylformimino)-5-amino-1-(5''-phospho-D-ribosyl)-4-imidazolecarboxamide + L-Glutamine <=> D-erythro-1-(Imidazol-4-yl)glycerol 3-phosphate + 1-(5'-Phosphoribosyl)-5-amino-4-imidazolecarboxamide + L-Glutamate (R04558, EC 4.3.2.10). Catalysed by imidazole glycerol-phosphate synthase subunit HisF: WM2015_2995; imidazole glycerol-phosphate synthase subunit HisH: WM2015_2993.
6) D-erythro-1-(Imidazol-4-yl)glycerol 3-phosphate <=> 3-(Imidazol-4-yl)-2-oxopropyl phosphate. D-erythro-1-(Imidazol-4-yl)glycerol 3-phosphate <=> 3-(Imidazol-4-yl)-2-oxopropyl phosphate + H2O (R03457, EC 4.2.1.19). Catalysed by imidazoleglycerol-phosphate dehydratase / histidinol-phosphatase: WM2015_2992.
7) 3-(Imidazol-4-yl)-2-oxopropyl phosphate <=> L-Histidinol phosphate. L-Histidinol phosphate + 2-Oxoglutarate <=> 3-(Imidazol-4-yl)-2-oxopropyl phosphate + L-Glutamate (R03243, EC 2.6.1.9). Catalysed by histidinol-phosphate aminotransferase: WM2015_1325, WM2015_2991.
8) L-Histidinol phosphate <=> L-Histidinol. L-Histidinol phosphate + H2O <=> L-Histidinol + Orthophosphate (R03013, EC 3.1.3.15). Catalysed by imidazoleglycerol-phosphate dehydratase / histidinol-phosphatase: WM2015_2992; histidinol-phosphatase: WM2015_565.
9) L-Histidinol <=> L-Histidinal. L-Histidinol + NAD+ <=> L-Histidinal + NADH + H+ (R03012, EC 1.1.1.23). Catalysed by histidinol dehydrogenase: WM2015_2990.
10) L-Histidinal <=> L-Histidine. L-Histidinal + H2O + NAD+ <=> L-Histidine + NADH + H+ (R01163, EC 1.1.1.23). Catalysed by histidinol dehydrogenase: WM2015_2990.

## Heme biosynthesis, plants and bacteria, glutamate => heme (module M00121, complete in this genome)
1) L-Glutamate <=> L-Glutamyl-tRNA(Glu). tRNA(Glu) + L-Glutamate + ATP <=> L-Glutamyl-tRNA(Glu) + Diphosphate + AMP (R05578, EC 6.1.1.17). Catalysed by glutamyl-tRNA synthetase: WM2015_1871.
2) L-Glutamyl-tRNA(Glu) <=> (S)-4-Amino-5-oxopentanoate. L-Glutamyl-tRNA(Glu) + NADPH + H+ <=> (S)-4-Amino-5-oxopentanoate + tRNA(Glu) + NADP+ (R04109, EC 1.2.1.70). Catalysed by glutamyl-tRNA reductase: WM2015_1400.
3) (S)-4-Amino-5-oxopentanoate <=> 5-Aminolevulinate. 5-Aminolevulinate <=> (S)-4-Amino-5-oxopentanoate (R02272, EC 5.4.3.8). Catalysed by glutamate-1-semialdehyde 2,1-aminomutase: WM2015_3050.
4) 5-Aminolevulinate <=> Porphobilinogen. 2 5-Aminolevulinate <=> Porphobilinogen + 2 H2O (R00036, EC 4.2.1.24). Catalysed by porphobilinogen synthase: WM2015_346.
5) Porphobilinogen <=> Hydroxymethylbilane. 4 Porphobilinogen + H2O <=> Hydroxymethylbilane + 4 Ammonia (R00084, EC 2.5.1.61). Catalysed by hydroxymethylbilane synthase: WM2015_1931.
6) Hydroxymethylbilane <=> Uroporphyrinogen III. Hydroxymethylbilane <=> Uroporphyrinogen III + H2O (R03165, EC 4.2.1.75). Catalysed by uroporphyrinogen-III synthase: WM2015_1930.
7) Uroporphyrinogen III <=> Coproporphyrinogen III. Uroporphyrinogen III <=> Coproporphyrinogen III + 4 CO2 (R03197, EC 4.1.1.37). Catalysed by uroporphyrinogen decarboxylase: WM2015_291.
8) Coproporphyrinogen III <=> Protoporphyrinogen IX. Coproporphyrinogen III + 2 S-Adenosyl-L-methionine <=> Protoporphyrinogen IX + 2 CO2 + 2 L-Methionine + 2 5'-Deoxyadenosine (R06895, EC 1.3.98.3). Catalysed by oxygen-independent coproporphyrinogen III oxidase: WM2015_2762.
9) Protoporphyrinogen IX => Protoporphyrin. Reaction R03222 or R09489 or R12605.
10) Protoporphyrin <=> Heme. Protoporphyrin + Fe2+ <=> Heme + 2 H+ (R00310, EC 4.98.1.1). Catalysed by protoporphyrin/coproporphyrin ferrochelatase: WM2015_300.

## Shikimate pathway, phosphoenolpyruvate + erythrose-4P => chorismate (module M00022, complete in this genome)
1) Phosphoenolpyruvate + D-Erythrose 4-phosphate <=> 2-Dehydro-3-deoxy-D-arabino-heptonate 7-phosphate. Phosphoenolpyruvate + D-Erythrose 4-phosphate + H2O <=> 2-Dehydro-3-deoxy-D-arabino-heptonate 7-phosphate + Orthophosphate (R01826, EC 2.5.1.54). Catalysed by 3-deoxy-7-phosphoheptulonate synthase: WM2015_1978.
2) 2-Dehydro-3-deoxy-D-arabino-heptonate 7-phosphate <=> 3-Dehydroquinate. 2-Dehydro-3-deoxy-D-arabino-heptonate 7-phosphate <=> 3-Dehydroquinate + Orthophosphate (R03083, EC 4.2.3.4). Catalysed by 3-dehydroquinate synthase: WM2015_292.
3) 3-Dehydroquinate <=> 3-Dehydroshikimate. 3-Dehydroquinate <=> 3-Dehydroshikimate + H2O (R03084, EC 4.2.1.10). Catalysed by 3-dehydroquinate dehydratase II: WM2015_359.
4) 3-Dehydroshikimate <=> Shikimate. Shikimate + NADP+ <=> 3-Dehydroshikimate + NADPH + H+ (R02413, EC 1.1.1.25). Catalysed by shikimate dehydrogenase: WM2015_345.
5) Shikimate <=> Shikimate 3-phosphate. ATP + Shikimate <=> ADP + Shikimate 3-phosphate (R02412, EC 2.7.1.71). Catalysed by shikimate kinase: WM2015_293.
6) Shikimate 3-phosphate <=> 5-O-(1-Carboxyvinyl)-3-phosphoshikimate. Phosphoenolpyruvate + Shikimate 3-phosphate <=> Orthophosphate + 5-O-(1-Carboxyvinyl)-3-phosphoshikimate (R03460, EC 2.5.1.19). Catalysed by 3-phosphoshikimate 1-carboxyvinyltransferase: WM2015_1326.
7) 5-O-(1-Carboxyvinyl)-3-phosphoshikimate <=> Chorismate. 5-O-(1-Carboxyvinyl)-3-phosphoshikimate <=> Chorismate + Orthophosphate (R01714, EC 4.2.3.5). Catalysed by chorismate synthase: WM2015_2050.

## Tryptophan biosynthesis, chorismate => tryptophan (module M00023, complete in this genome)
1) Chorismate <=> Anthranilate. Chorismate + Ammonia <=> Anthranilate + Pyruvate + H2O (R00985, EC 4.1.3.27). Catalysed by anthranilate synthase component I: WM2015_653; anthranilate synthase component II: WM2015_654. Alternatively: Chorismate + L-Glutamine <=> Anthranilate + Pyruvate + L-Glutamate (R00986, EC 4.1.3.27). Catalysed by anthranilate synthase component I: WM2015_653; anthranilate synthase component II: WM2015_654.
2) Anthranilate <=> N-(5-Phospho-D-ribosyl)anthranilate. N-(5-Phospho-D-ribosyl)anthranilate + Diphosphate <=> Anthranilate + 5-Phospho-alpha-D-ribose 1-diphosphate (R01073, EC 2.4.2.18). Catalysed by anthranilate phosphoribosyltransferase: WM2015_655.
3) N-(5-Phospho-D-ribosyl)anthranilate <=> 1-(2-Carboxyphenylamino)-1-deoxy-D-ribulose 5-phosphate (R03509, EC 5.3.1.24). Catalysed by phosphoribosylanthranilate isomerase: WM2015_2046.
4) 1-(2-Carboxyphenylamino)-1-deoxy-D-ribulose 5-phosphate <=> Indoleglycerol phosphate. 1-(2-Carboxyphenylamino)-1-deoxy-D-ribulose 5-phosphate <=> Indoleglycerol phosphate + CO2 + H2O (R03508, EC 4.1.1.48). Catalysed by indole-3-glycerol phosphate synthase: WM2015_656.
5) Indoleglycerol phosphate <=> L-Tryptophan. L-Serine + Indoleglycerol phosphate <=> L-Tryptophan + D-Glyceraldehyde 3-phosphate + H2O (R02722, EC 4.2.1.20). Catalysed by tryptophan synthase alpha chain: WM2015_2044; tryptophan synthase beta chain: WM2015_2045.

## Glyoxylate cycle (module M00012, complete in this genome)
1) Acetyl-CoA + Oxaloacetate <=> Citrate. Citrate + CoA <=> Acetyl-CoA + H2O + Oxaloacetate (R00351, EC 2.3.3.1, 2.3.3.5). Catalysed by citrate synthase: WM2015_263; 2-methylcitrate synthase: WM2015_1765.
2) Citrate <=> cis-Aconitate. Citrate <=> cis-Aconitate + H2O (R01325, EC 4.2.1.3). Catalysed by aconitate hydratase: WM2015_1408; aconitate hydratase 2 / 2-methylisocitrate dehydratase: WM2015_1137.
3) cis-Aconitate <=> Isocitrate. Isocitrate <=> cis-Aconitate + H2O (R01900, EC 4.2.1.3). Catalysed by aconitate hydratase: WM2015_1408; aconitate hydratase 2 / 2-methylisocitrate dehydratase: WM2015_1137.
4) Isocitrate <=> Glyoxylate. Isocitrate <=> Succinate + Glyoxylate (R00479, EC 4.1.3.1). Catalysed by isocitrate/methylisocitrate lyase: WM2015_1417.
5) Acetyl-CoA + Glyoxylate <=> (S)-Malate. (S)-Malate + CoA <=> Acetyl-CoA + H2O + Glyoxylate (R00472, EC 2.3.3.9). Catalysed by malate synthase: WM2015_1416.
6) (S)-Malate <=> Oxaloacetate. (S)-Malate + NAD+ <=> Oxaloacetate + NADH + H+ (R00342, EC 1.1.1.37). Catalysed by malate dehydrogenase: WM2015_1977.

## Threonine biosynthesis, aspartate => homoserine => threonine (module M00018, complete in this genome)
1) L-Aspartate <=> 4-Phospho-L-aspartate. ATP + L-Aspartate <=> ADP + 4-Phospho-L-aspartate (R00480, EC 2.7.2.4). Catalysed by bifunctional aspartokinase / homoserine dehydrogenase 1: WM2015_2090; bifunctional diaminopimelate decarboxylase / aspartate kinase: WM2015_534.
2) 4-Phospho-L-aspartate <=> L-Aspartate 4-semialdehyde. L-Aspartate 4-semialdehyde + Orthophosphate + NADP+ <=> 4-Phospho-L-aspartate + NADPH + H+ (R02291, EC 1.2.1.11). Catalysed by aspartate-semialdehyde dehydrogenase: WM2015_2049.
3) L-Aspartate 4-semialdehyde <=> L-Homoserine. L-Homoserine + NAD+ <=> L-Aspartate 4-semialdehyde + NADH + H+ (R01773, EC 1.1.1.3). Catalysed by homoserine dehydrogenase: WM2015_1785; bifunctional aspartokinase / homoserine dehydrogenase 1: WM2015_2090. Alternatively: L-Homoserine + NADP+ <=> L-Aspartate 4-semialdehyde + NADPH + H+ (R01775, EC 1.1.1.3). Catalysed by homoserine dehydrogenase: WM2015_1785; bifunctional aspartokinase / homoserine dehydrogenase 1: WM2015_2090.
4) L-Homoserine <=> O-Phospho-L-homoserine. ATP + L-Homoserine <=> ADP + O-Phospho-L-homoserine (R01771, EC 2.7.1.39). Catalysed by homoserine kinase: WM2015_2091.
5) O-Phospho-L-homoserine <=> L-Threonine. O-Phospho-L-homoserine + H2O <=> L-Threonine + Orthophosphate (R01466, EC 4.2.3.1). Catalysed by threonine synthase: WM2015_2100.

## dTDP-L-Rha biosynthesis, Glc-1P => dTDP-L-Rha (module M00793, complete in this genome)
1) D-Glucose 1-phosphate <=> dTDP-glucose. dTTP + D-Glucose 1-phosphate <=> Diphosphate + dTDP-glucose (R02328, EC 2.7.7.24). Catalysed by glucose-1-phosphate thymidylyltransferase: WM2015_2019.
2) dTDP-glucose <=> dTDP-4-oxo-6-deoxy-D-glucose. dTDP-glucose <=> dTDP-4-oxo-6-deoxy-D-glucose + H2O (R06513, EC 4.2.1.46). Catalysed by dTDP-glucose 4,6-dehydratase: WM2015_2020.
3) dTDP-4-oxo-6-deoxy-D-glucose <=> dTDP-4-dehydro-beta-L-rhamnose (R06514, EC 5.1.3.13). Catalysed by dTDP-4-dehydrorhamnose 3,5-epimerase: WM2015_2018.
4) dTDP-4-dehydro-beta-L-rhamnose <=> dTDP-L-rhamnose. dTDP-L-rhamnose + NADP+ <=> dTDP-4-dehydro-beta-L-rhamnose + NADPH + H+ (R02777, EC 1.1.1.133). Catalysed by dTDP-4-dehydrorhamnose reductase: WM2015_2017.

## C10-C20 isoprenoid biosynthesis, bacteria (module M00364, complete in this genome)
1) Dimethylallyl diphosphate + Isopentenyl diphosphate <=> Geranyl diphosphate. Dimethylallyl diphosphate + Isopentenyl diphosphate <=> Diphosphate + Geranyl diphosphate (R01658, EC 2.5.1.1). Catalysed by farnesyl diphosphate synthase: WM2015_404.
2) Geranyl diphosphate + Isopentenyl diphosphate <=> trans,trans-Farnesyl diphosphate. Geranyl diphosphate + Isopentenyl diphosphate <=> Diphosphate + trans,trans-Farnesyl diphosphate (R02003, EC 2.5.1.10). Catalysed by farnesyl diphosphate synthase: WM2015_404.
3) trans,trans-Farnesyl diphosphate + Isopentenyl diphosphate <=> Geranylgeranyl diphosphate. Reaction R02061.

## Riboflavin biosynthesis, plants and bacteria, GTP => riboflavin/FMN/FAD (module M00125, partly present)
1) GTP <=> 2,5-Diamino-6-(5-phospho-D-ribosylamino)pyrimidin-4(3H)-one. GTP + 4 H2O <=> Formate + 2,5-Diamino-6-(5-phospho-D-ribosylamino)pyrimidin-4(3H)-one + 2 Orthophosphate (R00425, EC 3.5.4.25). Catalysed by GTP cyclohydrolase II: WM2015_2947; 3,4-dihydroxy 2-butanone 4-phosphate synthase / GTP cyclohydrolase II: WM2015_2236.
2) 2,5-Diamino-6-(5-phospho-D-ribosylamino)pyrimidin-4(3H)-one <=> 5-Amino-6-(5'-phosphoribosylamino)uracil. 2,5-Diamino-6-(5-phospho-D-ribosylamino)pyrimidin-4(3H)-one + H2O <=> 5-Amino-6-(5'-phosphoribosylamino)uracil + Ammonia (R03459, EC 3.5.4.26). Catalysed by diaminohydroxyphosphoribosylaminopyrimidine deaminase / 5-amino-6-(5-phosphoribosylamino)uracil reductase: WM2015_2238, WM2015_2946.
3) 5-Amino-6-(5'-phosphoribosylamino)uracil <=> 5-Amino-6-(5'-phospho-D-ribitylamino)uracil. 5-Amino-6-(5'-phospho-D-ribitylamino)uracil + NADP+ <=> 5-Amino-6-(5'-phosphoribosylamino)uracil + NADPH + H+ (R03458, EC 1.1.1.193). Catalysed by diaminohydroxyphosphoribosylaminopyrimidine deaminase / 5-amino-6-(5-phosphoribosylamino)uracil reductase: WM2015_2238, WM2015_2946.
4) 5-Amino-6-(5'-phospho-D-ribitylamino)uracil <=> 5-Amino-6-(1-D-ribitylamino)uracil. Reaction R07280.
5) New starting compound: D-Ribulose 5-phosphate <=> L-3,4-Dihydroxybutan-2-one 4-phosphate. D-Ribulose 5-phosphate <=> L-3,4-Dihydroxybutan-2-one 4-phosphate + Formate (R07281, EC 4.1.99.12). Catalysed by 3,4-dihydroxy 2-butanone 4-phosphate synthase / GTP cyclohydrolase II: WM2015_2236.
6) 5-Amino-6-(1-D-ribitylamino)uracil + L-3,4-Dihydroxybutan-2-one 4-phosphate <=> 6,7-Dimethyl-8-(D-ribityl)lumazine. 5-Amino-6-(1-D-ribitylamino)uracil + L-3,4-Dihydroxybutan-2-one 4-phosphate <=> 6,7-Dimethyl-8-(D-ribityl)lumazine + 2 H2O + Orthophosphate (R04457, EC 2.5.1.78). Catalysed by 6,7-dimethyl-8-ribityllumazine synthase: WM2015_2235.
7) 6,7-Dimethyl-8-(D-ribityl)lumazine <=> Riboflavin. 2 6,7-Dimethyl-8-(D-ribityl)lumazine <=> Riboflavin + 5-Amino-6-(1-D-ribitylamino)uracil (R00066, EC 2.5.1.9). Catalysed by riboflavin synthase: WM2015_2237.
8) Riboflavin <=> FMN. ATP + Riboflavin <=> ADP + FMN (R00549, EC 2.7.1.26). Catalysed by riboflavin kinase / FMN adenylyltransferase: WM2015_2318.
9) FMN <=> FAD. ATP + FMN <=> Diphosphate + FAD (R00161, EC 2.7.7.2). Catalysed by riboflavin kinase / FMN adenylyltransferase: WM2015_2318.

## Lysine biosynthesis, DAP aminotransferase pathway, aspartate => lysine (module M00527, partly present)
1) L-Aspartate <=> 4-Phospho-L-aspartate. Reaction R00480 (WM2015_2090, WM2015_534), as in step 1 of module M00018.
2) 4-Phospho-L-aspartate <=> L-Aspartate 4-semialdehyde. Reaction R02291 (WM2015_2049), as in step 2 of module M00018.
3) L-Aspartate 4-semialdehyde <=> (2S,4S)-4-Hydroxy-2,3,4,5-tetrahydrodipicolinate. L-Aspartate 4-semialdehyde + Pyruvate <=> (2S,4S)-4-Hydroxy-2,3,4,5-tetrahydrodipicolinate + H2O (R10147, EC 4.3.3.7). Catalysed by 4-hydroxy-tetrahydrodipicolinate synthase: WM2015_912.
4) (2S,4S)-4-Hydroxy-2,3,4,5-tetrahydrodipicolinate <=> 2,3,4,5-Tetrahydrodipicolinate. 2,3,4,5-Tetrahydrodipicolinate + NAD+ + H2O <=> (2S,4S)-4-Hydroxy-2,3,4,5-tetrahydrodipicolinate + NADH + H+ (R04198, EC 1.17.1.8). Catalysed by 4-hydroxy-tetrahydrodipicolinate reductase: WM2015_1831. Alternatively: 2,3,4,5-Tetrahydrodipicolinate + NADP+ + H2O <=> (2S,4S)-4-Hydroxy-2,3,4,5-tetrahydrodipicolinate + NADPH + H+ (R04199, EC 1.17.1.8). Catalysed by 4-hydroxy-tetrahydrodipicolinate reductase: WM2015_1831.
5) 2,3,4,5-Tetrahydrodipicolinate <=> LL-2,6-Diaminoheptanedioate. Reaction R07613.
6) LL-2,6-Diaminoheptanedioate <=> meso-2,6-Diaminoheptanedioate (R02735, EC 5.1.1.7). Catalysed by diaminopimelate epimerase: WM2015_1936.
7) meso-2,6-Diaminoheptanedioate <=> L-Lysine. meso-2,6-Diaminoheptanedioate <=> L-Lysine + CO2 (R00451, EC 4.1.1.20). Catalysed by bifunctional diaminopimelate decarboxylase / aspartate kinase: WM2015_534.

## Ubiquinone biosynthesis, prokaryotes, chorismate (+ polyprenyl-PP) => ubiquinol (module M00117, partly present)
1) Chorismate <=> 4-Hydroxybenzoate. 4-Hydroxybenzoate + Pyruvate <=> Chorismate (R01302, EC 4.1.3.40). Catalysed by chorismate lyase / 3-hydroxybenzoate synthase: WM2015_3004.
2) 4-Hydroxybenzoate + all-trans-Polyprenyl diphosphate <=> 4-Hydroxy-3-polyprenylbenzoate. all-trans-Polyprenyl diphosphate + 4-Hydroxybenzoate <=> 4-Hydroxy-3-polyprenylbenzoate + Diphosphate (R05000, EC 2.5.1.39). Catalysed by 4-hydroxybenzoate polyprenyltransferase: WM2015_2820.
3) 4-Hydroxy-3-polyprenylbenzoate <=> 2-Polyprenylphenol. Reaction R04985.
4) 2-Polyprenylphenol <=> 2-Polyprenyl-6-hydroxyphenol. Reaction R08768.
5) 2-Polyprenyl-6-hydroxyphenol <=> 2-Polyprenyl-6-methoxyphenol. 2-Polyprenyl-6-hydroxyphenol + S-Adenosyl-L-methionine <=> 2-Polyprenyl-6-methoxyphenol + S-Adenosyl-L-homocysteine (R08769, EC 2.1.1.222). Catalysed by 2-polyprenyl-6-hydroxyphenyl methylase / 3-demethylubiquinone-9 3-methyltransferase: WM2015_1704.
6) 2-Polyprenyl-6-methoxyphenol <=> 2-Methoxy-6-all-trans-polyprenyl-1,4-benzoquinol. Reaction R12658.
7) 2-Methoxy-6-all-trans-polyprenyl-1,4-benzoquinol <=> 5-Methoxy-2-methyl-3-(all-trans-polyprenyl)benzene-1,4-diol. S-Adenosyl-L-methionine + 2-Methoxy-6-all-trans-polyprenyl-1,4-benzoquinol <=> S-Adenosyl-L-homocysteine + 5-Methoxy-2-methyl-3-(all-trans-polyprenyl)benzene-1,4-diol (R09737, EC 2.1.1.201). Catalysed by demethylmenaquinone methyltransferase / 2-methoxy-6-polyprenyl-1,4-benzoquinol methylase: WM2015_2351.
8) 5-Methoxy-2-methyl-3-(all-trans-polyprenyl)benzene-1,4-diol <=> 3-Demethylubiquinol. 5-Methoxy-2-methyl-3-(all-trans-polyprenyl)benzene-1,4-diol + Reduced acceptor + Oxygen <=> 3-Demethylubiquinol + Acceptor + H2O (R12067, EC 1.14.99.60). Catalysed by 3-demethoxyubiquinol 3-hydroxylase: WM2015_666.
9) 3-Demethylubiquinol <=> Ubiquinol. S-Adenosyl-L-methionine + 3-Demethylubiquinol <=> S-Adenosyl-L-homocysteine + Ubiquinol (R12657, EC 2.1.1.64). Catalysed by 2-polyprenyl-6-hydroxyphenyl methylase / 3-demethylubiquinone-9 3-methyltransferase: WM2015_1704.

## C5 isoprenoid biosynthesis, mevalonate pathway (module M00095, partly present)
1) Acetyl-CoA <=> Acetoacetyl-CoA. 2 Acetyl-CoA <=> CoA + Acetoacetyl-CoA (R00238, EC 2.3.1.16, 2.3.1.9). Catalysed by acetyl-CoA C-acetyltransferase: WM2015_1563, WM2015_2204; acetyl-CoA acyltransferase: WM2015_1916.
2) Acetoacetyl-CoA + Acetyl-CoA <=> (S)-3-Hydroxy-3-methylglutaryl-CoA. (S)-3-Hydroxy-3-methylglutaryl-CoA + CoA <=> Acetyl-CoA + H2O + Acetoacetyl-CoA (R01978, EC 2.3.3.10). Catalysed by hydroxymethylglutaryl-CoA synthase: WM2015_2662.
3) (S)-3-Hydroxy-3-methylglutaryl-CoA <=> (R)-Mevalonate. Reaction R02082.
4) (R)-Mevalonate <=> (R)-5-Phosphomevalonate. Reaction R02245.
5) (R)-5-Phosphomevalonate <=> (R)-5-Diphosphomevalonate. ATP + (R)-5-Phosphomevalonate <=> ADP + (R)-5-Diphosphomevalonate (R03245, EC 2.7.4.2). Catalysed by phosphomevalonate kinase: WM2015_1903.
6) (R)-5-Diphosphomevalonate <=> Isopentenyl diphosphate. ATP + (R)-5-Diphosphomevalonate <=> ADP + Orthophosphate + Isopentenyl diphosphate + CO2 (R01121, EC 4.1.1.33). Catalysed by diphosphomevalonate decarboxylase: WM2015_1904.
7) Isopentenyl diphosphate <=> Dimethylallyl diphosphate (R01123, EC 5.3.3.2). Catalysed by isopentenyl-diphosphate Delta-isomerase: WM2015_1901.

## Pantothenate biosynthesis, valine/L-aspartate => pantothenate (module M00119, partly present)
1) L-Valine <=> 3-Methyl-2-oxobutanoic acid. L-Valine + 2-Oxoglutarate <=> 3-Methyl-2-oxobutanoic acid + L-Glutamate (R01214, EC 2.6.1.42). Catalysed by branched-chain amino acid aminotransferase: WM2015_91.
2) 3-Methyl-2-oxobutanoic acid <=> 2-Dehydropantoate. 5,10-Methylenetetrahydrofolate + 3-Methyl-2-oxobutanoic acid + H2O <=> Tetrahydrofolate + 2-Dehydropantoate (R01226, EC 2.1.2.11). Catalysed by 3-methyl-2-oxobutanoate hydroxymethyltransferase: WM2015_917.
3) 2-Dehydropantoate <=> (R)-Pantoate. Reaction R02472.
4) New starting compound: L-Aspartate <=> beta-Alanine. L-Aspartate <=> beta-Alanine + CO2 (R00489, EC 4.1.1.11). Catalysed by aspartate 1-decarboxylase: WM2015_576.
5) (R)-Pantoate + beta-Alanine <=> Pantothenate. ATP + (R)-Pantoate + beta-Alanine <=> AMP + Diphosphate + Pantothenate (R02473, EC 6.3.2.1). Catalysed by pantoate--beta-alanine ligase: WM2015_918.

## Ornithine-ammonia cycle (module M00978, partly present)
1) Ammonia <=> L-Glutamine. ATP + L-Glutamate + Ammonia <=> ADP + Orthophosphate + L-Glutamine (R00253, EC 6.3.1.2). Catalysed by glutamine synthetase: WM2015_2769.
2) L-Glutamine <=> Carbamoyl phosphate. 2 ATP + L-Glutamine + HCO3- + H2O <=> 2 ADP + Orthophosphate + L-Glutamate + Carbamoyl phosphate (R00575, EC 6.3.5.5). Catalysed by carbamoyl-phosphate synthase large subunit: WM2015_1545; carbamoyl-phosphate synthase small subunit: WM2015_1544.
3) Carbamoyl phosphate <=> L-Citrulline. Reaction R01398.
4) L-Citrulline <=> N-(L-Arginino)succinate. ATP + L-Citrulline + L-Aspartate <=> AMP + Diphosphate + N-(L-Arginino)succinate (R01954, EC 6.3.4.5). Catalysed by argininosuccinate synthase: WM2015_185.
5) N-(L-Arginino)succinate <=> L-Arginine. N-(L-Arginino)succinate <=> Fumarate + L-Arginine (R01086, EC 4.3.2.1). Catalysed by argininosuccinate lyase: WM2015_189.
6) L-Arginine <=> CO2 + Ammonia. Reaction R13308.

## Further reactions
* 3-Oxo-OPC8-CoA <=> OPC6-CoA. OPC6-CoA + Acetyl-CoA <=> CoA + 3-Oxo-OPC8-CoA (R07891, EC 2.3.1.16). Catalysed by acetyl-CoA acyltransferase: WM2015_1916.
* 3-Oxo-OPC6-CoA <=> OPC4-CoA. OPC4-CoA + Acetyl-CoA <=> CoA + 3-Oxo-OPC6-CoA (R07895, EC 2.3.1.16). Catalysed by acetyl-CoA acyltransferase: WM2015_1916.
* 3-Oxo-OPC4-CoA <=> (+)-7-Isojasmonic acid CoA. (+)-7-Isojasmonic acid CoA + Acetyl-CoA <=> CoA + 3-Oxo-OPC4-CoA (R07899, EC 2.3.1.16). Catalysed by acetyl-CoA acyltransferase: WM2015_1916.
* Geranylgeranyl diphosphate <=> Prephytoene diphosphate. 2 Geranylgeranyl diphosphate <=> Diphosphate + Prephytoene diphosphate (R02065, EC 2.5.1.32). Catalysed by 15-cis-phytoene synthase: WM2015_1701.
* Prephytoene diphosphate <=> 15-cis-Phytoene. Prephytoene diphosphate <=> Diphosphate + 15-cis-Phytoene (R04218, EC 2.5.1.32). Catalysed by 15-cis-phytoene synthase: WM2015_1701.
* (S)-3-Hydroxy-3-methylglutaryl-CoA <=> (R)-Mevalonate. (R)-Mevalonate + CoA + 2 NAD+ <=> (S)-3-Hydroxy-3-methylglutaryl-CoA + 2 NADH + 2 H+ (R02081, EC 1.1.1.88). Catalysed by hydroxymethylglutaryl-CoA reductase: WM2015_1902.
* 1,4-Dihydroxy-2-naphthoyl-CoA <=> 1,4-Dihydroxy-2-naphthoate. 1,4-Dihydroxy-2-naphthoyl-CoA + H2O <=> 1,4-Dihydroxy-2-naphthoate + CoA (R07262, EC 3.1.2.28). Catalysed by 1,4-dihydroxy-2-naphthoyl-CoA hydrolase: WM2015_1689.
* Pyruvate <=> (S)-2-Acetolactate. (S)-2-Acetolactate + CO2 <=> 2 Pyruvate (R00226, EC 2.2.1.6). Catalysed by acetolactate synthase I/II/III large subunit: WM2015_1346.
* 2-Oxobutanoate <=> (S)-2-Aceto-2-hydroxybutanoate. Pyruvate + 2-Oxobutanoate <=> (S)-2-Aceto-2-hydroxybutanoate + CO2 (R08648, EC 2.2.1.6). Catalysed by acetolactate synthase I/II/III large subunit: WM2015_1346.
* (S)-3-Methyl-2-oxopentanoic acid <=> L-Isoleucine. L-Isoleucine + 2-Oxoglutarate <=> (S)-3-Methyl-2-oxopentanoic acid + L-Glutamate (R02199, EC 2.6.1.42). Catalysed by branched-chain amino acid aminotransferase: WM2015_91.
* 2-Phosphoglycolate <=> Glycolate. 2-Phosphoglycolate + H2O <=> Glycolate + Orthophosphate (R01334, EC 3.1.3.18). Catalysed by phosphoglycolate phosphatase: WM2015_2684.
* Glycine <=> L-Serine. 5,10-Methylenetetrahydrofolate + Glycine + H2O <=> Tetrahydrofolate + L-Serine (R00945, EC 2.1.2.1). Catalysed by glycine hydroxymethyltransferase: WM2015_2240.
* Hydroxypyruvate <=> D-Glycerate. D-Glycerate + NAD+ <=> Hydroxypyruvate + NADH + H+ (R01388, EC 1.1.1.81). Catalysed by glyoxylate/hydroxypyruvate reductase: WM2015_1961.
* Hydroxypyruvate <=> D-Glycerate. D-Glycerate + NADP+ <=> Hydroxypyruvate + NADPH + H+ (R01392, EC 1.1.1.79, 1.1.1.81). Catalysed by glyoxylate/hydroxypyruvate reductase: WM2015_1961.
* Glycine <=> Ammonia. Glycine + Tetrahydrofolate + NAD+ <=> 5,10-Methylenetetrahydrofolate + Ammonia + CO2 + NADH + H+ (R01221, EC 1.4.1.27). Catalysed by glycine cleavage system P protein (glycine dehydrogenase): WM2015_1520; dihydrolipoyl dehydrogenase: WM2015_1529, WM2015_2613, WM2015_48; glycine cleavage system T protein (aminomethyltransferase): WM2015_417; glycine cleavage system H protein: WM2015_350.
* 1,4-Dihydroxy-2-naphthoate + all-trans-Polyprenyl diphosphate <=> Demethylmenaquinol. all-trans-Polyprenyl diphosphate + 1,4-Dihydroxy-2-naphthoate <=> Demethylmenaquinol + Diphosphate + CO2 (R10757, EC 2.5.1.74). Catalysed by 1,4-dihydroxy-2-naphthoate polyprenyltransferase: WM2015_2725.
* Demethylmenaquinol <=> Menaquinol. Demethylmenaquinol + S-Adenosyl-L-methionine <=> Menaquinol + S-Adenosyl-L-homocysteine (R09736, EC 2.1.1.163). Catalysed by demethylmenaquinone methyltransferase / 2-methoxy-6-polyprenyl-1,4-benzoquinol methylase: WM2015_2351.
* 3,4-Dihydroxy-L-phenylalanine <=> 4,5-seco-Dopa. 3,4-Dihydroxy-L-phenylalanine + Oxygen <=> 4,5-seco-Dopa (R08836, EC 1.13.11.-). Catalysed by 4,5-DOPA dioxygenase extradiol: WM2015_763.
* D-Fructose 6-phosphate <=> D-Mannose 6-phosphate. D-Mannose 6-phosphate <=> D-Fructose 6-phosphate (R00772, EC 5.3.1.8). Catalysed by mannose-1-phosphate guanylyltransferase / mannose-6-phosphate isomerase: WM2015_2016.
* D-Mannose 6-phosphate <=> D-Mannose 1-phosphate (R01818, EC 5.4.2.8). Catalysed by phosphomannomutase / phosphoglucomutase: WM2015_119, WM2015_2251.
* D-Mannose 1-phosphate <=> GDP-mannose. GTP + D-Mannose 1-phosphate <=> Diphosphate + GDP-mannose (R00885, EC 2.7.7.13). Catalysed by mannose-1-phosphate guanylyltransferase / mannose-6-phosphate isomerase: WM2015_2016.
* Anthraniloyl-CoA <=> 2-Methylquinolin-4-ol. Anthraniloyl-CoA + 2 Malonyl-CoA <=> 2-Methylquinolin-4-ol + 3 CO2 + 3 CoA (R12049, EC 2.3.1.-). Catalysed by acyl carrier protein: WM2015_3006.
* Indoleglycerol phosphate <=> Indole. Indoleglycerol phosphate <=> Indole + D-Glyceraldehyde 3-phosphate (R02340, EC 4.2.1.20). Catalysed by tryptophan synthase alpha chain: WM2015_2044; tryptophan synthase beta chain: WM2015_2045.
* L-Methionine <=> S-Adenosyl-L-methionine. Orthophosphate + Diphosphate + S-Adenosyl-L-methionine <=> ATP + L-Methionine + H2O (R00177, EC 2.5.1.6). Catalysed by S-adenosylmethionine synthetase: WM2015_388.
* L-Tryptophan <=> Tryptamine. L-Tryptophan <=> Tryptamine + CO2 (R00685, EC 4.1.1.105, 4.1.1.28). Catalysed by aromatic-L-amino-acid/L-tryptophan decarboxylase: WM2015_41.
* D-Glucose 1-phosphate <=> ADP-glucose. ATP + D-Glucose 1-phosphate <=> Diphosphate + ADP-glucose (R00948, EC 2.7.7.27). Catalysed by glucose-1-phosphate adenylyltransferase: WM2015_744.
* Chorismate <=> Prephenate (R01715, EC 5.4.99.5). Catalysed by chorismate mutase / prephenate dehydrogenase: WM2015_1224.
* Phenylpyruvate <=> L-Phenylalanine. L-Phenylalanine + 2-Oxoglutarate <=> Phenylpyruvate + L-Glutamate (R00694, EC 2.6.1.1, 2.6.1.9). Catalysed by aspartate aminotransferase: WM2015_1966; histidinol-phosphate aminotransferase: WM2015_1325, WM2015_2991.
* O-Acetyl-L-serine + Hydrogen sulfide <=> L-Cysteine. O-Acetyl-L-serine + Hydrogen sulfide <=> L-Cysteine + Acetate (R00897, EC 2.5.1.47). Catalysed by cysteine synthase: WM2015_1731.
* L-Glutamate + L-Cysteine => gamma-L-Glutamyl-L-cysteine. ATP + L-Glutamate + L-Cysteine <=> ADP + Orthophosphate + gamma-L-Glutamyl-L-cysteine (R00894, EC 6.3.2.2). Catalysed by glutamate---cysteine ligase: WM2015_121.
* L-Histidine => Hercynine. L-Histidine + 3 S-Adenosyl-L-methionine + H+ <=> Hercynine + 3 S-Adenosyl-L-homocysteine (R01169, EC 2.1.1.44). Catalysed by L-histidine Nalpha-methyltransferase: WM2015_1975.
* trans,trans-Farnesyl diphosphate <=> di-trans,poly-cis-Undecaprenyl diphosphate. trans,trans-Farnesyl diphosphate + 8 Isopentenyl diphosphate <=> di-trans,poly-cis-Undecaprenyl diphosphate + 8 Diphosphate (R06447, EC 2.5.1.31). Catalysed by undecaprenyl diphosphate synthase: WM2015_437.
* trans,trans-Farnesyl diphosphate <=> all-trans-Octaprenyl diphosphate. trans,trans-Farnesyl diphosphate + 5 Isopentenyl diphosphate <=> all-trans-Octaprenyl diphosphate + 5 Diphosphate (R09248, EC 2.5.1.90). Catalysed by octaprenyl-diphosphate synthase: WM2015_2022.
* Acyl-carrier protein + Malonyl-CoA <=> Malonyl-[acyl-carrier protein]. Malonyl-CoA + Acyl-carrier protein <=> CoA + Malonyl-[acyl-carrier protein] (R01626, EC 2.3.1.39). Catalysed by [acyl-carrier-protein] S-malonyltransferase: WM2015_1570.
* Acetyl-CoA <=> Malonyl-CoA. ATP + Acetyl-CoA + HCO3- <=> ADP + Orthophosphate + Malonyl-CoA (R00742, EC 6.4.1.2). Catalysed by acetyl-CoA carboxylase, biotin carboxylase subunit: WM2015_361; acetyl-CoA carboxylase carboxyl transferase subunit alpha: WM2015_1711; acetyl-CoA carboxylase carboxyl transferase subunit beta: WM2015_2043; acetyl-CoA carboxylase biotin carboxyl carrier protein: WM2015_360.
* Acetaldehyde <=> Acetate. Acetaldehyde + NAD+ + H2O <=> Acetate + NADH + H+ (R00710, EC 1.2.1.3). Catalysed by aldehyde dehydrogenase (NAD+): WM2015_1981.
* Acetate <=> Acetyl-CoA. ATP + Acetate + CoA <=> AMP + Diphosphate + Acetyl-CoA (R00235, EC 6.2.1.1). Catalysed by acetyl-CoA synthetase: WM2015_2510.
* Propanoyl-CoA + Acetyl-CoA <=> 2-Methylacetoacetyl-CoA. Propanoyl-CoA + Acetyl-CoA <=> CoA + 2-Methylacetoacetyl-CoA (R00927, EC 2.3.1.16). Catalysed by acetyl-CoA acyltransferase: WM2015_1916.
* Malonyl-CoA <=> Dodecanoyl-[acyl-carrier protein]. Malonyl-CoA + Acetyl-CoA <=> Dodecanoyl-[acyl-carrier protein] (R11671). Catalysed by 3-oxoacyl-[acyl-carrier protein] reductase: WM2015_1464, WM2015_1571, WM2015_3014, WM2015_972; enoyl-[acyl-carrier protein] reductase I: WM2015_1268; [acyl-carrier-protein] S-malonyltransferase: WM2015_1570.
* L-Aspartate <=> Oxaloacetate. L-Aspartate + 2-Oxoglutarate <=> Oxaloacetate + L-Glutamate (R00355, EC 2.6.1.1). Catalysed by aspartate aminotransferase: WM2015_1966.
* Pyruvate <=> Phosphoenolpyruvate. ATP + Pyruvate + H2O <=> AMP + Phosphoenolpyruvate + Orthophosphate (R00199, EC 2.7.9.2). Catalysed by pyruvate, water dikinase: WM2015_1541.
* Pyruvate <=> Phosphoenolpyruvate. ATP + Pyruvate <=> ADP + Phosphoenolpyruvate (R00200, EC 2.7.1.40). Catalysed by pyruvate kinase: WM2015_2623.
* Pyruvate <=> Acetyl-CoA. Pyruvate + CoA + NAD+ <=> Acetyl-CoA + CO2 + NADH + H+ (R00209, EC 1.2.1.104). Catalysed by pyruvate dehydrogenase E1 component: WM2015_2618; dihydrolipoyl dehydrogenase: WM2015_1529, WM2015_2613, WM2015_48; pyruvate dehydrogenase E2 component (dihydrolipoyllysine-residue acetyltransferase): WM2015_2617.
* Oxaloacetate <=> Phosphoenolpyruvate. GTP + Oxaloacetate <=> GDP + Phosphoenolpyruvate + CO2 (R00431, EC 4.1.1.32). Catalysed by phosphoenolpyruvate carboxykinase (GTP): WM2015_2782.
* Oxaloacetate <=> Phosphoenolpyruvate. ITP + Oxaloacetate <=> IDP + Phosphoenolpyruvate + CO2 (R00726, EC 4.1.1.32). Catalysed by phosphoenolpyruvate carboxykinase (GTP): WM2015_2782.
* Sinapyl alcohol <=> Syringyl lignin (R03919, EC 1.11.1.21). Catalysed by catalase-peroxidase: WM2015_1213, WM2015_859.
* 3,4-Dihydroxy-L-phenylalanine <=> Dopamine. 3,4-Dihydroxy-L-phenylalanine <=> Dopamine + CO2 (R02080, EC 4.1.1.28). Catalysed by aromatic-L-amino-acid/L-tryptophan decarboxylase: WM2015_41.
